# Carbon metabolism - Pseudonocardia sp. HH130629-09
KEGG pathway pseh01200
Organism: Pseudonocardia sp. HH130629-09 (Prokaryotes > Bacteria > Actinomycetota > Pseudonocardia)
Derived from the reference map by orthology, which does not show that the pathway is active here.
Class: Pathway map

Pentose phosphate pathway (Pentose phosphate cycle) (module M00004, complete in this genome)
Step 1: beta-D-Glucose 6-phosphate => D-Glucono-1,5-lactone 6-phosphate. beta-D-Glucose 6-phosphate + NADP+ <=> D-Glucono-1,5-lactone 6-phosphate + NADPH + H+ (R02736, EC 1.1.1.363, 1.1.1.49). Catalysed by glucose-6-phosphate 1-dehydrogenase: XF36_09770, XF36_11170, XF36_21190. Alternatively: beta-D-Glucose 6-phosphate + NAD+ <=> D-Glucono-1,5-lactone 6-phosphate + NADH + H+ (R10907, EC 1.1.1.363). Catalysed by glucose-6-phosphate 1-dehydrogenase: XF36_09770, XF36_11170, XF36_21190.
Step 2: D-Glucono-1,5-lactone 6-phosphate => 6-Phospho-D-gluconate. D-Glucono-1,5-lactone 6-phosphate + H2O <=> 6-Phospho-D-gluconate (R02035, EC 3.1.1.31). Catalysed by 6-phosphogluconolactonase: XF36_11180.
Step 3: 6-Phospho-D-gluconate => D-Ribulose 5-phosphate. 6-Phospho-D-gluconate + NADP+ <=> D-Ribulose 5-phosphate + CO2 + NADPH + H+ (R01528, EC 1.1.1.44). Catalysed by 6-phosphogluconate dehydrogenase: XF36_04155, XF36_25490. Alternatively: 6-Phospho-D-gluconate + NAD+ <=> D-Ribulose 5-phosphate + CO2 + NADH + H+ (R10221, EC 1.1.1.343). Catalysed by 6-phosphogluconate dehydrogenase: XF36_04155, XF36_25490.
Step 4: D-Ribulose 5-phosphate <=> D-Xylulose 5-phosphate (R01529, EC 5.1.3.1). Catalysed by ribulose-phosphate 3-epimerase: XF36_11295.
Step 5: From the product of step 3: D-Ribulose 5-phosphate <=> D-Ribose 5-phosphate. D-Ribose 5-phosphate <=> D-Ribulose 5-phosphate (R01056, EC 5.3.1.6). Catalysed by ribose 5-phosphate isomerase B: XF36_02945, XF36_22920.
Step 6: D-Ribose 5-phosphate + D-Xylulose 5-phosphate <=> Sedoheptulose 7-phosphate + D-Glyceraldehyde 3-phosphate. Sedoheptulose 7-phosphate + D-Glyceraldehyde 3-phosphate <=> D-Ribose 5-phosphate + D-Xylulose 5-phosphate (R01641, EC 2.2.1.1). Catalysed by transketolase: XF36_11150, XF36_19885, XF36_19890.
Step 7: Sedoheptulose 7-phosphate + D-Glyceraldehyde 3-phosphate <=> D-Erythrose 4-phosphate + D-Fructose 6-phosphate (R08575, EC 2.2.1.2). Catalysed by transaldolase: XF36_11155.
Step 8: D-Erythrose 4-phosphate + D-Xylulose 5-phosphate <=> D-Fructose 6-phosphate + D-Glyceraldehyde 3-phosphate. D-Fructose 6-phosphate + D-Glyceraldehyde 3-phosphate <=> D-Erythrose 4-phosphate + D-Xylulose 5-phosphate (R01067, EC 2.2.1.1). Catalysed by transketolase: XF36_11150, XF36_19885, XF36_19890.
Step 9: D-Fructose 6-phosphate <=> alpha-D-Glucose 6-phosphate. alpha-D-Glucose 6-phosphate <=> D-Fructose 6-phosphate (R13199, EC 5.3.1.9). Catalysed by glucose-6-phosphate isomerase: XF36_08930, XF36_11165.
Step 10: alpha-D-Glucose 6-phosphate <=> beta-D-Glucose 6-phosphate (R02739, EC 5.3.1.9). Catalysed by glucose-6-phosphate isomerase: XF36_08930, XF36_11165.

Glycolysis (Embden-Meyerhof pathway), glucose => pyruvate (module M00001, complete in this genome)
Step 1: alpha-D-Glucose => alpha-D-Glucose 6-phosphate. ATP + alpha-D-Glucose <=> ADP + alpha-D-Glucose 6-phosphate (R01786, EC 2.7.1.2). Catalysed by glucokinase: XF36_08075, XF36_16365. Alternatively: Polyphosphate + alpha-D-Glucose <=> Polyphosphate + alpha-D-Glucose 6-phosphate (R02189, EC 2.7.1.63). Catalysed by polyphosphate glucokinase: XF36_09890.
Step 2: alpha-D-Glucose 6-phosphate <=> D-Fructose 6-phosphate. Reaction R13199 (XF36_08930, XF36_11165), as in step 9 of module M00004.
Step 3: D-Fructose 6-phosphate => D-Fructose 1,6-bisphosphate. ATP + D-Fructose 6-phosphate <=> ADP + D-Fructose 1,6-bisphosphate (R00756, EC 2.7.1.11). Catalysed by 6-phosphofructokinase 1: XF36_26170.
Step 4: D-Fructose 1,6-bisphosphate <=> Glycerone phosphate + D-Glyceraldehyde 3-phosphate (R01068, EC 4.1.2.13). Catalysed by fructose-bisphosphate aldolase, class II: XF36_27080.
Step 5: Glycerone phosphate <=> D-Glyceraldehyde 3-phosphate. D-Glyceraldehyde 3-phosphate <=> Glycerone phosphate (R01015, EC 5.3.1.1). Catalysed by triosephosphate isomerase (TIM): XF36_11225.
Step 6: D-Glyceraldehyde 3-phosphate <=> 3-Phospho-D-glyceroyl phosphate. D-Glyceraldehyde 3-phosphate + Orthophosphate + NAD+ <=> 3-Phospho-D-glyceroyl phosphate + NADH + H+ (R01061, EC 1.2.1.12). Catalysed by glyceraldehyde 3-phosphate dehydrogenase (phosphorylating): XF36_11235.
Step 7: 3-Phospho-D-glyceroyl phosphate <=> 3-Phospho-D-glycerate. ATP + 3-Phospho-D-glycerate <=> ADP + 3-Phospho-D-glyceroyl phosphate (R01512, EC 2.7.2.3). Catalysed by phosphoglycerate kinase: pgk (XF36_11230).
Step 8: 3-Phospho-D-glycerate <=> 2-Phospho-D-glycerate. 2-Phospho-D-glycerate <=> 3-Phospho-D-glycerate (R01518, EC 5.4.2.11). Catalysed by 2,3-bisphosphoglycerate-dependent phosphoglycerate mutase: XF36_00390, XF36_28290; 2,3-bisphosphoglycerate-dependent phosphoglycerate mutase: XF36_15305.
Step 9: 2-Phospho-D-glycerate <=> Phosphoenolpyruvate. 2-Phospho-D-glycerate <=> Phosphoenolpyruvate + H2O (R00658, EC 4.2.1.11). Catalysed by enolase 1/2/3: eno (XF36_20885).
Step 10: Phosphoenolpyruvate => Pyruvate. ATP + Pyruvate <=> ADP + Phosphoenolpyruvate (R00200, EC 2.7.1.40). Catalysed by pyruvate kinase: XF36_15400.

Citrate cycle (TCA cycle, Krebs cycle) (module M00009, complete in this genome)
Step 1: Acetyl-CoA + Oxaloacetate <=> Citrate. Citrate + CoA <=> Acetyl-CoA + H2O + Oxaloacetate (R00351, EC 2.3.3.1, 2.3.3.5). Catalysed by citrate synthase: XF36_03220, XF36_03250, XF36_03835, XF36_03840, XF36_04490, XF36_22120, XF36_22140.
Step 2: Citrate => Isocitrate. Citrate <=> cis-Aconitate + H2O (R01325, EC 4.2.1.3). Catalysed by aconitate hydratase: acnA (XF36_09205). Then: Isocitrate <=> cis-Aconitate + H2O (R01900, EC 4.2.1.3). Catalysed by aconitate hydratase: acnA. Alternatively: Citrate <=> Isocitrate (R01324, EC 4.2.1.3). Catalysed by aconitate hydratase: acnA.
Step 3: Isocitrate => 2-Oxoglutarate. Isocitrate + NADP+ <=> Oxalosuccinate + NADPH + H+ (R01899, EC 1.1.1.42). Catalysed by isocitrate dehydrogenase: XF36_01670. Then: Oxalosuccinate <=> 2-Oxoglutarate + CO2 (R00268, EC 1.1.1.42). Catalysed by isocitrate dehydrogenase: XF36_01670. Alternatively: Isocitrate + NADP+ <=> 2-Oxoglutarate + CO2 + NADPH + H+ (R00267, EC 1.1.1.42). Catalysed by isocitrate dehydrogenase: XF36_01670.
Step 4: 2-Oxoglutarate + Enzyme N6-(lipoyl)lysine => [Dihydrolipoyllysine-residue succinyltransferase] S-succinyldihydrolipoyllysine. 2-Oxoglutarate + Thiamin diphosphate <=> 3-Carboxy-1-hydroxypropyl-ThPP + CO2 (R00621, EC 1.2.4.2). Catalysed by multifunctional 2-oxoglutarate metabolism enzyme: kgd (XF36_02465). Then: 3-Carboxy-1-hydroxypropyl-ThPP + Enzyme N6-(lipoyl)lysine <=> [Dihydrolipoyllysine-residue succinyltransferase] S-succinyldihydrolipoyllysine + Thiamin diphosphate (R03316, EC 1.2.4.2). Catalysed by multifunctional 2-oxoglutarate metabolism enzyme: kgd. Alternatively: 2-Oxoglutarate + Enzyme N6-(lipoyl)lysine <=> [Dihydrolipoyllysine-residue succinyltransferase] S-succinyldihydrolipoyllysine + CO2 (R01700, EC 1.2.4.2). Catalysed by multifunctional 2-oxoglutarate metabolism enzyme: kgd.
Step 5: [Dihydrolipoyllysine-residue succinyltransferase] S-succinyldihydrolipoyllysine => Succinyl-CoA + Enzyme N6-(dihydrolipoyl)lysine. Succinyl-CoA + Enzyme N6-(dihydrolipoyl)lysine <=> CoA + [Dihydrolipoyllysine-residue succinyltransferase] S-succinyldihydrolipoyllysine (R02570, EC 2.3.1.61). Catalysed by 2-oxoglutarate dehydrogenase E2 component (dihydrolipoamide succinyltransferase): XF36_06165; multifunctional 2-oxoglutarate metabolism enzyme: kgd.
Step 6: Enzyme N6-(dihydrolipoyl)lysine => Enzyme N6-(lipoyl)lysine. Enzyme N6-(dihydrolipoyl)lysine + NAD+ <=> Enzyme N6-(lipoyl)lysine + NADH + H+ (R07618, EC 1.8.1.4). Catalysed by dihydrolipoyl dehydrogenase: XF36_08770, XF36_10375.
* Alternative to steps 4-5: 2-Oxoglutarate <=> Succinyl-CoA. 2 Reduced ferredoxin + Succinyl-CoA + CO2 + 2 H+ <=> 2 Oxidized ferredoxin + 2-Oxoglutarate + CoA (R01197, EC 1.2.7.11, 1.2.7.3). Catalysed by 2-oxoglutarate/2-oxoacid ferredoxin oxidoreductase subunit alpha: XF36_00735; 2-oxoglutarate/2-oxoacid ferredoxin oxidoreductase subunit beta: XF36_00730.
Step 7: Succinyl-CoA <=> Succinate. ATP + Succinate + CoA <=> ADP + Orthophosphate + Succinyl-CoA (R00405, EC 6.2.1.5). Catalysed by succinyl-CoA synthetase alpha subunit: XF36_01615; succinyl-CoA synthetase beta subunit: XF36_01610.
Step 8: Succinate <=> Fumarate. Quinone + Succinate <=> Hydroquinone + Fumarate (R02164, EC 1.3.5.1). Catalysed by succinate dehydrogenase flavoprotein subunit: sdhA (XF36_05755), sdhA (XF36_05770); succinate dehydrogenase iron-sulfur subunit: XF36_05760, XF36_05775; succinate dehydrogenase cytochrome b subunit: XF36_05750.
Step 9: Fumarate <=> (S)-Malate. (S)-Malate <=> Fumarate + H2O (R01082, EC 4.2.1.2). Catalysed by fumarate hydratase, class I: XF36_08600; fumarate hydratase, class II: aspA (XF36_20590).
Step 10: (S)-Malate <=> Oxaloacetate. (S)-Malate + NAD+ <=> Oxaloacetate + NADH + H+ (R00342, EC 1.1.1.37). Catalysed by malate dehydrogenase: XF36_15360.

Methylcitrate cycle (module M00982, complete in this genome)
Step 1: Oxaloacetate + Propanoyl-CoA <=> 2-Methylcitrate. 2-Methylcitrate + CoA <=> Propanoyl-CoA + Oxaloacetate + H2O (R00931, EC 2.3.3.5). Catalysed by 2-methylcitrate synthase: XF36_03220.
Step 2: 2-Methylcitrate => 2-Methyl-trans-aconitate. Reaction R11263. No gene is listed for this step.
Step 3: 2-Methyl-trans-aconitate => (Z)-But-2-ene-1,2,3-tricarboxylate. Reaction R11264. No gene is listed for this step.
* Alternative to steps 2-3: 2-Methylcitrate => (Z)-But-2-ene-1,2,3-tricarboxylate. 2-Methylcitrate <=> (Z)-But-2-ene-1,2,3-tricarboxylate + H2O (R04424, EC 4.2.1.79). Catalysed by 2-methylcitrate dehydratase: XF36_03210.
Step 4: (Z)-But-2-ene-1,2,3-tricarboxylate <=> (2S,3R)-3-Hydroxybutane-1,2,3-tricarboxylate. (2S,3R)-3-Hydroxybutane-1,2,3-tricarboxylate <=> (Z)-But-2-ene-1,2,3-tricarboxylate + H2O (R04425, EC 4.2.1.99). Catalysed by aconitate hydratase A / 2-methylisocitrate dehydratase: acnA.
Step 5: (2S,3R)-3-Hydroxybutane-1,2,3-tricarboxylate <=> Succinate. (2S,3R)-3-Hydroxybutane-1,2,3-tricarboxylate <=> Pyruvate + Succinate (R00409, EC 4.1.3.30). Catalysed by isocitrate/methylisocitrate lyase: XF36_03235, XF36_04505; methylisocitrate lyase: XF36_03215, XF36_03245.
Step 6: Succinate <=> Fumarate. Reaction R02164 (sdhA, XF36_05760, XF36_05775, XF36_05750), as in step 8 of module M00009.
Step 7: Fumarate <=> (S)-Malate. Reaction R01082 (XF36_08600, aspA), as in step 9 of module M00009.
Step 8: (S)-Malate <=> Oxaloacetate. Reaction R00342 (XF36_15360), as in step 10 of module M00009.

Glyoxylate cycle (module M00012, complete in this genome)
Step 1: Acetyl-CoA + Oxaloacetate <=> Citrate. Reaction R00351 (XF36_03220, XF36_03250, XF36_03835, XF36_03840, XF36_04490, XF36_22120, XF36_22140), as in step 1 of module M00009.
Step 2: Citrate => cis-Aconitate. Reaction R01325 (acnA), as in step 2 of module M00009.
Step 3: cis-Aconitate => Isocitrate. Reaction R01900 (acnA), as in step 2 of module M00009.
Step 4: Isocitrate => Glyoxylate. Isocitrate <=> Succinate + Glyoxylate (R00479, EC 4.1.3.1). Catalysed by isocitrate/methylisocitrate lyase: XF36_03235, XF36_04505.
Step 5: Acetyl-CoA + Glyoxylate <=> (S)-Malate. (S)-Malate + CoA <=> Acetyl-CoA + H2O + Glyoxylate (R00472, EC 2.3.3.9). Catalysed by malate synthase: XF36_06800.
Step 6: (S)-Malate <=> Oxaloacetate. Reaction R00342 (XF36_15360), as in step 10 of module M00009.

Entner-Doudoroff pathway, glucose-6P => glyceraldehyde-3P + pyruvate (module M00008, complete in this genome)
Step 1: beta-D-Glucose 6-phosphate => D-Glucono-1,5-lactone 6-phosphate. Reaction R02736 (XF36_09770, XF36_11170, XF36_21190), as in step 1 of module M00004.
Step 2: D-Glucono-1,5-lactone 6-phosphate => 6-Phospho-D-gluconate. Reaction R02035 (XF36_11180), as in step 2 of module M00004.
Step 3: 6-Phospho-D-gluconate => 2-Dehydro-3-deoxy-6-phospho-D-gluconate. 6-Phospho-D-gluconate <=> 2-Dehydro-3-deoxy-6-phospho-D-gluconate + H2O (R02036, EC 4.2.1.12). Catalysed by phosphogluconate dehydratase: XF36_09790.
Step 4: 2-Dehydro-3-deoxy-6-phospho-D-gluconate <=> D-Glyceraldehyde 3-phosphate + Pyruvate (R05605, EC 4.1.2.14). Catalysed by 2-dehydro-3-deoxyphosphogluconate aldolase / (4S)-4-hydroxy-2-oxoglutarate aldolase: XF36_09795.

Glycine cleavage system (module M00621, complete in this genome)
Step 1: Glycine + Lipoylprotein <=> [Protein]-S8-aminomethyldihydrolipoyllysine + CO2 (R03425, EC 1.4.4.2). Catalysed by glycine cleavage system P protein (glycine dehydrogenase): XF36_10725.
Step 2: [Protein]-S8-aminomethyldihydrolipoyllysine + Tetrahydrofolate <=> Dihydrolipoylprotein + 5,10-Methylenetetrahydrofolate + Ammonia (R04125, EC 2.1.2.10). Catalysed by glycine cleavage system T protein (aminomethyltransferase): XF36_08800.
Step 3: Dihydrolipoylprotein => Lipoylprotein. Dihydrolipoylprotein + NAD+ <=> Lipoylprotein + NADH + H+ (R03815, EC 1.8.1.4). Catalysed by dihydrolipoyl dehydrogenase: XF36_08770, XF36_10375.
Step 4: From the substrate of step 2: Glycine + Tetrahydrofolate => Ammonia + 5,10-Methylenetetrahydrofolate. Glycine + Tetrahydrofolate + NAD+ <=> 5,10-Methylenetetrahydrofolate + Ammonia + CO2 + NADH + H+ (R01221, EC 1.4.1.27). Catalysed by glycine cleavage system P protein (glycine dehydrogenase): XF36_10725; dihydrolipoyl dehydrogenase: XF36_08770, XF36_10375; glycine cleavage system T protein (aminomethyltransferase): XF36_08800; glycine cleavage system H protein: XF36_10695.

Serine biosynthesis, glycerate-3P => serine (module M00020, complete in this genome)
Step 1: 3-Phospho-D-glycerate => 3-Phosphonooxypyruvate. 3-Phospho-D-glycerate + NAD+ <=> 3-Phosphonooxypyruvate + NADH + H+ (R01513, EC 1.1.1.95). Catalysed by D-3-phosphoglycerate dehydrogenase / 2-oxoglutarate reductase: XF36_10970, XF36_18830.
Step 2: 3-Phosphonooxypyruvate => O-Phospho-L-serine. O-Phospho-L-serine + 2-Oxoglutarate <=> 3-Phosphonooxypyruvate + L-Glutamate (R04173, EC 2.6.1.52). Catalysed by phosphoserine aminotransferase: XF36_22160.
Step 3: O-Phospho-L-serine => L-Serine. O-Phospho-L-serine + H2O <=> L-Serine + Orthophosphate (R00582, EC 3.1.3.3). Catalysed by phosphoserine phosphatase: XF36_03480.

Propanoyl-CoA metabolism, propanoyl-CoA => succinyl-CoA (module M00741, complete in this genome)
Step 1: Propanoyl-CoA => (S)-Methylmalonyl-CoA. ATP + Propanoyl-CoA + HCO3- <=> ADP + Orthophosphate + (S)-Methylmalonyl-CoA (R01859, EC 6.4.1.3). Catalysed by acetyl-CoA/propionyl-CoA/long-chain acyl-CoA carboxylase, biotin carboxylase, biotin carboxyl carrier protein: XF36_01865; propionyl-CoA/long-chain acyl-CoA carboxylase carboxyl transferase subunit: XF36_01940; acyl-CoA carboxylase epsilon subunit: XF36_01935.
Step 2: (S)-Methylmalonyl-CoA => (R)-Methylmalonyl-CoA. (R)-Methylmalonyl-CoA <=> (S)-Methylmalonyl-CoA (R02765, EC 5.1.99.1). Catalysed by methylmalonyl-CoA/ethylmalonyl-CoA epimerase: XF36_19285.
Step 3: (R)-Methylmalonyl-CoA <=> Succinyl-CoA (R00833, EC 5.4.99.2). Catalysed by methylmalonyl-CoA mutase: XF36_10020, XF36_10025.

Reductive pentose phosphate cycle (Calvin cycle) (module M00165, partly present)
Step 1: CO2 + D-Ribulose 1,5-bisphosphate => 3-Phospho-D-glycerate. Reaction R00024. No gene is listed for this step.
Step 2: 3-Phospho-D-glycerate <=> 3-Phospho-D-glyceroyl phosphate. Reaction R01512 (pgk), as in step 7 of module M00001.
Step 3: 3-Phospho-D-glyceroyl phosphate <=> D-Glyceraldehyde 3-phosphate. Reaction R01061 (XF36_11235), as in step 6 of module M00001.
Step 4: D-Glyceraldehyde 3-phosphate <=> Glycerone phosphate. Reaction R01015 (XF36_11225), as in step 5 of module M00001.
Step 5: D-Glyceraldehyde 3-phosphate + Glycerone phosphate <=> D-Fructose 1,6-bisphosphate. Reaction R01068 (XF36_27080), as in step 4 of module M00001.
Step 6: D-Fructose 1,6-bisphosphate => D-Fructose 6-phosphate. D-Fructose 1,6-bisphosphate + H2O <=> D-Fructose 6-phosphate + Orthophosphate (R00762, EC 3.1.3.11). Catalysed by fructose-1,6-bisphosphatase II: XF36_20585.
Step 7: D-Fructose 6-phosphate + D-Glyceraldehyde 3-phosphate <=> D-Erythrose 4-phosphate + D-Xylulose 5-phosphate. Reaction R01067 (XF36_11150, XF36_19885, XF36_19890), as in step 8 of module M00004.
Step 8: D-Erythrose 4-phosphate + Glycerone phosphate => Sedoheptulose 1,7-bisphosphate. Sedoheptulose 1,7-bisphosphate <=> Glycerone phosphate + D-Erythrose 4-phosphate (R01829, EC 4.1.2.13). Catalysed by fructose-bisphosphate aldolase, class II: XF36_27080.
Step 9: From the product of step 7: D-Erythrose 4-phosphate + D-Fructose 6-phosphate <=> Sedoheptulose 7-phosphate + D-Glyceraldehyde 3-phosphate. Reaction R08575 (XF36_11155), as in step 7 of module M00004.
Step 10: From the product of step 8: Sedoheptulose 1,7-bisphosphate => Sedoheptulose 7-phosphate. Reaction R01845. No gene is listed for this step.
Step 11: Sedoheptulose 7-phosphate + D-Glyceraldehyde 3-phosphate <=> D-Ribose 5-phosphate + D-Xylulose 5-phosphate. Reaction R01641 (XF36_11150, XF36_19885, XF36_19890), as in step 6 of module M00004.
Step 12: D-Ribose 5-phosphate <=> D-Ribulose 5-phosphate. Reaction R01056 (XF36_02945, XF36_22920), as in step 5 of module M00004.
Step 13: From the product of step 11: D-Xylulose 5-phosphate <=> D-Ribulose 5-phosphate. Reaction R01529 (XF36_11295), as in step 4 of module M00004.
Step 14: D-Ribulose 5-phosphate => D-Ribulose 1,5-bisphosphate. Reaction R01523. No gene is listed for this step.

Reductive citrate cycle (Arnon-Buchanan cycle) (module M00173, partly present)
Step 1: Acetyl-CoA <=> Pyruvate. 2 Reduced ferredoxin + Acetyl-CoA + CO2 + 2 H+ <=> 2 Oxidized ferredoxin + Pyruvate + CoA (R01196, EC 1.2.7.11). Catalysed by 2-oxoglutarate/2-oxoacid ferredoxin oxidoreductase subunit alpha: XF36_00735; 2-oxoglutarate/2-oxoacid ferredoxin oxidoreductase subunit beta: XF36_00730.
Step 2: Pyruvate => Phosphoenolpyruvate. Reaction R00199 or R00206. No gene is listed for this step.
Step 3: Phosphoenolpyruvate => Oxaloacetate. Orthophosphate + Oxaloacetate <=> H2O + Phosphoenolpyruvate + CO2 (R00345, EC 4.1.1.31). Catalysed by phosphoenolpyruvate carboxylase: XF36_26030.
* Alternative to steps 2-3: Pyruvate => Oxaloacetate. ATP + Pyruvate + HCO3- <=> ADP + Orthophosphate + Oxaloacetate (R00344, EC 6.4.1.1). Catalysed by pyruvate carboxylase: XF36_06920.
Step 4: Oxaloacetate <=> (S)-Malate. Reaction R00342 (XF36_15360), as in step 10 of module M00009.
Step 5: (S)-Malate <=> Fumarate. Reaction R01082 (XF36_08600, aspA), as in step 9 of module M00009.
Step 6: Fumarate <=> Succinate. Reaction R02164 (sdhA, XF36_05760, XF36_05775, XF36_05750), as in step 8 of module M00009.
Step 7: Succinate <=> Succinyl-CoA. Reaction R00405 (XF36_01615, XF36_01610), as in step 7 of module M00009.
Step 8: Succinyl-CoA <=> 2-Oxoglutarate. Reaction R01197 (XF36_00735, XF36_00730), as in the alternative to steps 4-5 of module M00009.
Step 9: 2-Oxoglutarate <=> Isocitrate. Reaction R00267 (XF36_01670), as in step 3 of module M00009.
Step 10: Isocitrate => cis-Aconitate. Reaction R01900 (acnA), as in step 2 of module M00009.
Step 11: cis-Aconitate => Citrate. Reaction R01325 (acnA), as in step 2 of module M00009.
Step 12: Citrate => (3S)-Citryl-CoA. Reaction R01322. No gene is listed for this step.
Step 13: (3S)-Citryl-CoA => Oxaloacetate + Acetyl-CoA. Reaction R00354. No gene is listed for this step.

Photorespiration (module M00532, partly present)
Step 1: D-Ribulose 1,5-bisphosphate => 2-Phosphoglycolate + 3-Phospho-D-glycerate. Reaction R03140. No gene is listed for this step.
Step 2: 2-Phosphoglycolate => Glycolate. Reaction R01334. No gene is listed for this step.
Step 3: Glycolate + Oxygen => Glyoxylate + Hydrogen peroxide. Reaction R00475. No gene is listed for this step.
Step 4: Hydrogen peroxide => Oxygen. 2 Hydrogen peroxide <=> Oxygen + 2 H2O (R00009, EC 1.11.1.6). Catalysed by catalase: XF36_23305.
Step 5: From the product of step 3: Glyoxylate + L-Glutamate => 2-Oxoglutarate + Glycine. Glycine + 2-Oxoglutarate <=> Glyoxylate + L-Glutamate (R00372, EC 2.6.1.44). Catalysed by alanine-glyoxylate transaminase / serine-glyoxylate transaminase / serine-pyruvate transaminase: XF36_07780.
* Alternative to step 5: Glyoxylate => Glycine. L-Alanine + Glyoxylate <=> Pyruvate + Glycine (R00369, EC 2.6.1.44). Catalysed by alanine-glyoxylate transaminase / serine-glyoxylate transaminase / serine-pyruvate transaminase: XF36_07780.
Step 6: Glycine => L-Serine. 5,10-Methylenetetrahydrofolate + Glycine + H2O <=> Tetrahydrofolate + L-Serine (R00945, EC 2.1.2.1). Catalysed by glycine hydroxymethyltransferase: XF36_19450, glyA (XF36_26650).
Step 7: L-Serine + Glyoxylate <=> Hydroxypyruvate + Glycine (R00588, EC 2.6.1.45). Catalysed by alanine-glyoxylate transaminase / serine-glyoxylate transaminase / serine-pyruvate transaminase: XF36_07780.
Step 8: Hydroxypyruvate => D-Glycerate. Reaction R01388 or R01392. No gene is listed for this step.
Step 9: D-Glycerate => 3-Phospho-D-glycerate. Reaction R01514. No gene is listed for this step.
Step 10: From the product of step 7: Glycine => Ammonia. Reaction R01221 (XF36_10725, XF36_08770, XF36_10375, XF36_08800, XF36_10695), as in step 4 of module M00621.

Further reactions
* Acetyl-CoA => Malonyl-CoA. ATP + Acetyl-CoA + HCO3- <=> ADP + Orthophosphate + Malonyl-CoA (R00742, EC 6.4.1.2). Catalysed by acetyl-CoA/propionyl-CoA/long-chain acyl-CoA carboxylase, biotin carboxylase, biotin carboxyl carrier protein: XF36_01865.
* 3-Hydroxypropionyl-CoA => Propenoyl-CoA. 3-Hydroxypropionyl-CoA <=> Propenoyl-CoA + H2O (R03045, EC 4.2.1.17). Catalysed by 3-hydroxyacyl-CoA dehydrogenase / enoyl-CoA hydratase / 3-hydroxybutyryl-CoA epimerase: XF36_22005.
* 2-Methylfumaryl-CoA <=> 3-Methylfumaryl-CoA (R09283, EC 5.4.1.3). Catalysed by 2-methylfumaryl-CoA isomerase: XF36_06540.
* 3-Methylfumaryl-CoA => (3S)-Citramalyl-CoA. 3-Methylfumaryl-CoA + H2O <=> (3S)-Citramalyl-CoA (R09282, EC 4.2.1.153). Catalysed by 3-methylfumaryl-CoA hydratase: XF36_08215.
* Crotonoyl-CoA <=> (S)-3-Hydroxybutanoyl-CoA. (S)-3-Hydroxybutanoyl-CoA <=> Crotonoyl-CoA + H2O (R03026, EC 4.2.1.17). Catalysed by 3-hydroxyacyl-CoA dehydrogenase / enoyl-CoA hydratase / 3-hydroxybutyryl-CoA epimerase: XF36_22005.
* (S)-3-Hydroxybutanoyl-CoA <=> Acetoacetyl-CoA. (S)-3-Hydroxybutanoyl-CoA + NAD+ <=> Acetoacetyl-CoA + NADH + H+ (R01975, EC 1.1.1.35). Catalysed by 3-hydroxyacyl-CoA dehydrogenase / enoyl-CoA hydratase / 3-hydroxybutyryl-CoA epimerase: XF36_22005.
* Acetoacetyl-CoA <=> Acetyl-CoA. 2 Acetyl-CoA <=> CoA + Acetoacetyl-CoA (R00238, EC 2.3.1.9). Catalysed by acetyl-CoA C-acetyltransferase: XF36_06510, XF36_19280, XF36_20685, XF36_22010, XF36_24800, XF36_25965, XF36_26190.
* Acetoacetyl-CoA <=> (R)-3-Hydroxybutanoyl-CoA. (R)-3-Hydroxybutanoyl-CoA + NADP+ <=> Acetoacetyl-CoA + NADPH + H+ (R01977, EC 1.1.1.36). Catalysed by acetoacetyl-CoA reductase: XF36_03815.
* (2S)-Ethylmalonyl-CoA <=> (2R)-Ethylmalonyl-CoA (R09979, EC 5.1.99.1). Catalysed by methylmalonyl-CoA/ethylmalonyl-CoA epimerase: XF36_19285.
* (2R)-Ethylmalonyl-CoA <=> (2S)-Methylsuccinyl-CoA (R09292, EC 5.4.99.63). Catalysed by ethylmalonyl-CoA mutase: XF36_19370.
* (S)-Malate <=> Pyruvate. (S)-Malate + NAD+ <=> Pyruvate + CO2 + NADH + H+ (R00214, EC 1.1.1.38). Catalysed by malate dehydrogenase (oxaloacetate-decarboxylating): XF36_02380, XF36_11735.
* 5,10-Methylenetetrahydromethanopterin => 5-Methyl-5,6,7,8-tetrahydromethanopterin. 5,10-Methylenetetrahydromethanopterin + Reduced coenzyme F420 <=> 5-Methyl-5,6,7,8-tetrahydromethanopterin + Coenzyme F420 (R04464, EC 1.5.98.2). Catalysed by 5,10-methylenetetrahydromethanopterin reductase: XF36_06775.
* Acetate => Acetyl-CoA. ATP + Acetate + CoA <=> AMP + Diphosphate + Acetyl-CoA (R00235, EC 6.2.1.1). Catalysed by acetyl-CoA synthetase: XF36_07840, XF36_12780, XF36_21645, XF36_23000.
* 10-Formyltetrahydrofolate => 5,10-Methenyltetrahydrofolate. 5,10-Methenyltetrahydrofolate + H2O <=> 10-Formyltetrahydrofolate + H+ (R01655, EC 3.5.4.9). Catalysed by methylenetetrahydrofolate dehydrogenase (NADP+) / methenyltetrahydrofolate cyclohydrolase: XF36_01660.
* 5,10-Methenyltetrahydrofolate => 5,10-Methylenetetrahydrofolate. 5,10-Methylenetetrahydrofolate + NADP+ <=> 5,10-Methenyltetrahydrofolate + NADPH (R01220, EC 1.5.1.5). Catalysed by methylenetetrahydrofolate dehydrogenase (NADP+) / methenyltetrahydrofolate cyclohydrolase: XF36_01660.
* 5,10-Methylenetetrahydrofolate => 5-Methyltetrahydrofolate. 5-Methyltetrahydrofolate + NAD+ <=> 5,10-Methylenetetrahydrofolate + NADH + H+ (R07168, EC 1.5.1.54). Catalysed by methylenetetrahydrofolate reductase (NADH): XF36_08165.
* Propanoyl-CoA => Propenoyl-CoA. Propanoyl-CoA + Oxygen <=> Propenoyl-CoA + Hydrogen peroxide (R12356, EC 1.3.3.6). Catalysed by acyl-CoA oxidase: XF36_25955.
* 3-Oxopropanoate => Acetyl-CoA. 3-Oxopropanoate + CoA + NAD+ <=> Acetyl-CoA + CO2 + NADH + H+ (R00705, EC 1.2.1.18, 1.2.1.27). Catalysed by malonate-semialdehyde dehydrogenase (acetylating) / methylmalonate-semialdehyde dehydrogenase: XF36_04520, XF36_11390.
* 3-Oxopropanoate => Acetyl-CoA. 3-Oxopropanoate + CoA + NADP+ <=> Acetyl-CoA + CO2 + NADPH + H+ (R00706, EC 1.2.1.18). Catalysed by malonate-semialdehyde dehydrogenase (acetylating) / methylmalonate-semialdehyde dehydrogenase: XF36_04520, XF36_11390.
* 2-Dehydro-3-deoxy-D-gluconate => 2-Dehydro-3-deoxy-6-phospho-D-gluconate. ATP + 2-Dehydro-3-deoxy-D-gluconate <=> ADP + 2-Dehydro-3-deoxy-6-phospho-D-gluconate (R01541, EC 2.7.1.45). Catalysed by 2-dehydro-3-deoxygluconokinase: XF36_21005.
* O-Acetyl-L-serine + Hydrogen sulfide => L-Cysteine. O-Acetyl-L-serine + Hydrogen sulfide <=> L-Cysteine + Acetate (R00897, EC 2.5.1.47). Catalysed by cysteine synthase: XF36_03680.
* D-Ribose 5-phosphate <=> 5-Phospho-alpha-D-ribose 1-diphosphate. ATP + D-Ribose 5-phosphate <=> AMP + 5-Phospho-alpha-D-ribose 1-diphosphate (R01049, EC 2.7.6.1). Catalysed by ribose-phosphate pyrophosphokinase: XF36_21075.
* 2-Oxoglutarate <=> L-Glutamate. L-Glutamate + NADP+ + H2O <=> 2-Oxoglutarate + Ammonia + NADPH + H+ (R00248, EC 1.4.1.3). Catalysed by glutamate dehydrogenase (NAD(P)+): XF36_07605.
* Pyruvate => Acetyl-CoA. Pyruvate + CoA + NAD+ <=> Acetyl-CoA + CO2 + NADH + H+ (R00209, EC 1.2.1.104). Catalysed by pyruvate dehydrogenase E1 component: XF36_06025, XF36_08430; dihydrolipoyl dehydrogenase: XF36_08770, XF36_10375; pyruvate dehydrogenase E2 component (dihydrolipoyllysine-residue acetyltransferase): XF36_08765.
* Butanoyl-CoA => Crotonoyl-CoA. Butanoyl-CoA + FAD <=> FADH2 + Crotonoyl-CoA (R01175, EC 1.3.3.6). Catalysed by acyl-CoA oxidase: XF36_25955.
* Crotonoyl-CoA => Butanoyl-CoA. Butanoyl-CoA + NADP+ <=> Crotonoyl-CoA + NADPH + H+ (R09738, EC 1.3.1.86). Catalysed by crotonyl-CoA reductase: XF36_19290.
* (S)-3-Hydroxybutanoyl-CoA <=> Acetoacetyl-CoA. (S)-3-Hydroxybutanoyl-CoA + NADP+ <=> Acetoacetyl-CoA + NADPH + H+ (R01976, EC 1.1.1.157). Catalysed by 3-hydroxybutyryl-CoA dehydrogenase: XF36_03240, XF36_04500, XF36_19310, XF36_21835.
* 2-Oxoglutarate => Succinyl-CoA. 2-Oxoglutarate + CoA + NAD+ <=> Succinyl-CoA + CO2 + NADH + H+ (R08549, EC 1.2.1.105). Catalysed by dihydrolipoyl dehydrogenase: XF36_08770, XF36_10375; 2-oxoglutarate dehydrogenase E2 component (dihydrolipoamide succinyltransferase): XF36_06165; multifunctional 2-oxoglutarate metabolism enzyme: kgd.
* alpha-D-Glucose 6-phosphate <=> beta-D-Fructose 6-phosphate (R02740, EC 5.3.1.9). Catalysed by glucose-6-phosphate isomerase: XF36_08930, XF36_11165.
* L-Serine => Ammonia + Pyruvate. L-Serine <=> Pyruvate + Ammonia (R00220, EC 4.3.1.19). Catalysed by threonine dehydratase: XF36_02065, XF36_04175, XF36_20660.
* Ammonia => Carbamoyl phosphate. ATP + Ammonia + HCO3- <=> ADP + Carbamoyl phosphate + H2O (R00150, EC 2.7.2.2). Catalysed by carbamate kinase: XF36_23340.
* Formate => CO2. Formate + NAD+ <=> H+ + CO2 + NADH (R00519, EC 1.17.1.9). Catalysed by formate dehydrogenase: XF36_16210, XF36_24325.
* D-Gluconic acid => 6-Phospho-D-gluconate. ATP + D-Gluconic acid <=> ADP + 6-Phospho-D-gluconate (R01737, EC 2.7.1.12). Catalysed by gluconokinase: XF36_19620.
* Formaldehyde => Formate. Formaldehyde + NAD+ + H2O <=> Formate + NADH + H+ (R00604, EC 1.2.1.46). Catalysed by glutathione-independent formaldehyde dehydrogenase: XF36_10055.
* Formaldehyde => Formate. 2 Formaldehyde + H2O <=> Formate + Methanol (R00614, EC 1.2.98.1). Catalysed by formaldehyde dismutase / methanol dehydrogenase: XF36_28100.
* Formamide => Formate + Ammonia. Formamide + H2O <=> Formate + Ammonia (R00524, EC 3.5.1.49). Catalysed by formamidase: XF36_21095.

Modules complete in this genome
* Serine biosynthesis, glycerate-3P => serine (M00020)
* Citrate cycle, first carbon oxidation, oxaloacetate => 2-oxoglutarate (M00010)
* Citrate cycle, second carbon oxidation, 2-oxoglutarate => oxaloacetate (M00011)
* Glyoxylate cycle (M00012)
* Glycolysis, core module involving three-carbon compounds (M00002)
* Pentose phosphate pathway (Pentose phosphate cycle) (M00004)
* PRPP biosynthesis, ribose-5P => PRPP (M00005)
* Pentose phosphate pathway, oxidative phase, glucose-6P => ribulose-5P (M00006)
* Glycolysis (Embden-Meyerhof pathway), glucose => pyruvate (M00001)
* Pentose phosphate pathway, non-oxidative phase, fructose-6P => ribose-5P (M00007)
* Entner-Doudoroff pathway, glucose-6P => glyceraldehyde-3P + pyruvate (M00008)
* Citrate cycle (TCA cycle, Krebs cycle) (M00009)
* Propanoyl-CoA metabolism, propanoyl-CoA => succinyl-CoA (M00741)
* Glycine cleavage system (M00621)
* CAM (Crassulacean acid metabolism), dark (M00168)
* Pyruvate oxidation, pyruvate => acetyl-CoA (M00307)
* Methylcitrate cycle (M00982)
